A KEGG organism pathway
Organism: Candidatus Paraimprobicoccus trichonymphae (Prokaryotes > Bacteria > Clostridia > Paraimprobicoccus)
Projected from a reference pathway through KEGG orthologs, so not all of it need apply to this organism.

Reactions:
* Acetaldehyde <=> Acetyl-CoA. Acetaldehyde + CoA + NAD+ <=> Acetyl-CoA + NADH + H+ (R00228, EC 1.2.1.10). Catalysed by acetaldehyde dehydrogenase / alcohol dehydrogenase: RsTaC01_0496.
* Acetyl-CoA <=> Pyruvate. 2 Reduced ferredoxin + Acetyl-CoA + CO2 + 2 H+ <=> 2 Oxidized ferredoxin + Pyruvate + CoA (R01196, EC 1.2.7.1). Catalysed by pyruvate-ferredoxin/flavodoxin oxidoreductase: RsTaC01_0073.
* Acetyl-CoA <=> Pyruvate. Pyruvate + CoA + Oxidized flavodoxin <=> Acetyl-CoA + CO2 + Reduced flavodoxin (R10866, EC 1.2.8.1). Catalysed by pyruvate-ferredoxin/flavodoxin oxidoreductase: RsTaC01_0073.
* 2-Oxoglutarate <=> L-Glutamate. L-Glutamate + NADP+ + H2O <=> 2-Oxoglutarate + Ammonia + NADPH + H+ (R00248, EC 1.4.1.13). Catalysed by glutamate synthase (NADPH) small chain: RsTaC01_0282.
* 3-Phospho-D-glycerate <=> 3-Phospho-D-glyceroyl phosphate. ATP + 3-Phospho-D-glycerate <=> ADP + 3-Phospho-D-glyceroyl phosphate (R01512, EC 2.7.2.3). Catalysed by phosphoglycerate kinase: RsTaC01_0224.
* 3-Phospho-D-glyceroyl phosphate <=> D-Glyceraldehyde 3-phosphate. D-Glyceraldehyde 3-phosphate + Orthophosphate + NAD+ <=> 3-Phospho-D-glyceroyl phosphate + NADH + H+ (R01061, EC 1.2.1.12). Catalysed by glyceraldehyde 3-phosphate dehydrogenase (phosphorylating): RsTaC01_0023.
* D-Glyceraldehyde 3-phosphate <=> Glycerone phosphate (R01015, EC 5.3.1.1). Catalysed by triosephosphate isomerase (TIM): RsTaC01_0733.
* D-Ribose 5-phosphate <=> D-Ribulose 5-phosphate (R01056, EC 5.3.1.6). Catalysed by ribose 5-phosphate isomerase B: RsTaC01_1111.
* D-Fructose 6-phosphate <=> alpha-D-Glucose 6-phosphate. alpha-D-Glucose 6-phosphate <=> D-Fructose 6-phosphate (R13199, EC 5.3.1.9). Catalysed by glucose-6-phosphate isomerase: RsTaC01_0494.
* alpha-D-Glucose 6-phosphate <=> beta-D-Glucose 6-phosphate (R02739, EC 5.3.1.9). Catalysed by glucose-6-phosphate isomerase: RsTaC01_0494.
* Acetate <=> Acetyl phosphate. ATP + Acetate <=> ADP + Acetyl phosphate (R00315, EC 2.7.2.1). Catalysed by acetate kinase: RsTaC01_0057.
* Formate + Tetrahydrofolate <=> 10-Formyltetrahydrofolate. Tetrahydrofolate + Formate + ATP <=> ADP + Orthophosphate + 10-Formyltetrahydrofolate (R00943, EC 6.3.4.3). Catalysed by formate--tetrahydrofolate ligase: RsTaC01_0943.
* 10-Formyltetrahydrofolate <=> 5,10-Methenyltetrahydrofolate. 5,10-Methenyltetrahydrofolate + H2O <=> 10-Formyltetrahydrofolate + H+ (R01655, EC 3.5.4.9). Catalysed by methylenetetrahydrofolate dehydrogenase (NADP+) / methenyltetrahydrofolate cyclohydrolase: RsTaC01_0099.
* 5,10-Methenyltetrahydrofolate <=> 5,10-Methylenetetrahydrofolate. 5,10-Methylenetetrahydrofolate + NADP+ <=> 5,10-Methenyltetrahydrofolate + NADPH (R01220, EC 1.5.1.5). Catalysed by methylenetetrahydrofolate dehydrogenase (NADP+) / methenyltetrahydrofolate cyclohydrolase: RsTaC01_0099.
* 4-Phospho-L-aspartate <=> L-Aspartate 4-semialdehyde. L-Aspartate 4-semialdehyde + Orthophosphate + NADP+ <=> 4-Phospho-L-aspartate + NADPH + H+ (R02291, EC 1.2.1.11). Catalysed by aspartate-semialdehyde dehydrogenase: RsTaC01_0649.
* L-Glutamate <=> L-Glutamine. 2 L-Glutamate + NADP+ <=> L-Glutamine + 2-Oxoglutarate + NADPH + H+ (R00114, EC 1.4.1.13). Catalysed by glutamate synthase (NADPH) small chain: RsTaC01_0282.
* L-Glutamate <=> L-Glutamyl-tRNA(Glu). tRNA(Glu) + L-Glutamate + ATP <=> L-Glutamyl-tRNA(Glu) + Diphosphate + AMP (R05578, EC 6.1.1.17). Catalysed by glutamyl-tRNA synthetase: RsTaC01_0740.
* Glycerone phosphate <=> Methylglyoxal. Glycerone phosphate <=> Methylglyoxal + Orthophosphate (R01016, EC 4.2.3.3). Catalysed by methylglyoxal synthase: RsTaC01_0120.
* 2-Phospho-D-glycerate <=> 3-Phospho-D-glycerate (R01518, EC 5.4.2.12). Catalysed by 2,3-bisphosphoglycerate-independent phosphoglycerate mutase: RsTaC01_0016.
* alpha-D-Glucose 6-phosphate <=> beta-D-Fructose 6-phosphate (R02740, EC 5.3.1.9). Catalysed by glucose-6-phosphate isomerase: RsTaC01_0494.
* L-Aspartate 4-semialdehyde <=> (2S,4S)-4-Hydroxy-2,3,4,5-tetrahydrodipicolinate. L-Aspartate 4-semialdehyde + Pyruvate <=> (2S,4S)-4-Hydroxy-2,3,4,5-tetrahydrodipicolinate + H2O (R10147, EC 4.3.3.7). Catalysed by 4-hydroxy-tetrahydrodipicolinate synthase: RsTaC01_0771.
* 3'-Phosphoadenylyl sulfate <=> Adenylyl sulfate. 3'-Phosphoadenylyl sulfate + H2O <=> Adenylyl sulfate + Orthophosphate (R00508, EC 3.1.3.7). Catalysed by bifunctional oligoribonuclease and PAP phosphatase NrnA: RsTaC01_0961.
* D-Glucose 1-phosphate <=> UDP-glucose. UTP + D-Glucose 1-phosphate <=> Diphosphate + UDP-glucose (R00289, EC 2.7.7.9). Catalysed by UTP--glucose-1-phosphate uridylyltransferase: RsTaC01_0293.
* Ethanol <=> Acetaldehyde. Ethanol + NAD+ <=> Acetaldehyde + NADH + H+ (R00754, EC 1.1.1.1). Catalysed by acetaldehyde dehydrogenase / alcohol dehydrogenase: RsTaC01_0496.
* D-Glucose 1-phosphate <=> alpha-D-Glucose 6-phosphate (R00959, EC 5.4.2.2). Catalysed by phosphoglucomutase: RsTaC01_0554.
* Butanal <=> Butanoyl-CoA. Butanal + CoA + NAD+ <=> Butanoyl-CoA + NADH + H+ (R01172, EC 1.2.1.10). Catalysed by acetaldehyde dehydrogenase / alcohol dehydrogenase: RsTaC01_0496.
* LL-2,6-Diaminoheptanedioate <=> meso-2,6-Diaminoheptanedioate (R02735, EC 5.1.1.7). Catalysed by diaminopimelate epimerase: RsTaC01_1010.
* D-Allose 6-phosphate <=> D-Allulose 6-phosphate (R09030, EC 5.3.1.6). Catalysed by ribose 5-phosphate isomerase B: RsTaC01_1111.
* 2,3,4,5-Tetrahydrodipicolinate <=> (2S,4S)-4-Hydroxy-2,3,4,5-tetrahydrodipicolinate. 2,3,4,5-Tetrahydrodipicolinate + NAD+ + H2O <=> (2S,4S)-4-Hydroxy-2,3,4,5-tetrahydrodipicolinate + NADH + H+ (R04198, EC 1.17.1.8). Catalysed by 4-hydroxy-tetrahydrodipicolinate reductase: RsTaC01_0077.
* 2,3,4,5-Tetrahydrodipicolinate <=> (2S,4S)-4-Hydroxy-2,3,4,5-tetrahydrodipicolinate. 2,3,4,5-Tetrahydrodipicolinate + NADP+ + H2O <=> (2S,4S)-4-Hydroxy-2,3,4,5-tetrahydrodipicolinate + NADPH + H+ (R04199, EC 1.17.1.8). Catalysed by 4-hydroxy-tetrahydrodipicolinate reductase: RsTaC01_0077.
* trans-3-Chloro-2-propene-1-ol <=> trans-3-Chloroallyl aldehyde. trans-3-Chloro-2-propene-1-ol + NAD+ <=> trans-3-Chloroallyl aldehyde + NADH + H+ (R05233, EC 1.1.1.1). Catalysed by acetaldehyde dehydrogenase / alcohol dehydrogenase: RsTaC01_0496.
* cis-3-Chloro-2-propene-1-ol <=> cis-3-Chloroallyl aldehyde. cis-3-Chloro-2-propene-1-ol + NAD+ <=> cis-3-Chloroallyl aldehyde + NADH + H+ (R05234, EC 1.1.1.1). Catalysed by acetaldehyde dehydrogenase / alcohol dehydrogenase: RsTaC01_0496.
* 1-Hydroxymethylnaphthalene <=> 1-Naphthaldehyde. 1-Hydroxymethylnaphthalene + NAD+ <=> 1-Naphthaldehyde + NADH + H+ (R06917, EC 1.1.1.1). Catalysed by acetaldehyde dehydrogenase / alcohol dehydrogenase: RsTaC01_0496.
* (2-Naphthyl)methanol <=> 2-Naphthaldehyde. (2-Naphthyl)methanol + NAD+ <=> 2-Naphthaldehyde + NADH + H+ (R06927, EC 1.1.1.1). Catalysed by acetaldehyde dehydrogenase / alcohol dehydrogenase: RsTaC01_0496.

This pathway is Microbial metabolism in diverse environments - Candidatus Paraimprobicoccus trichonymphae.
KEGG pathway ptrh01120
Class: Pathway map
